# Cardiolipin Biosynthesis CL(10:0/11:0/i-22:0/23:0) (SMP0598256)

Organism: Rattus norvegicus
Category: Metabolite Pathway / Metabolic
Propagated by homology from SMP0176422

## Description
Cardiolipin (CL) is an important component of the inner mitochondrial membrane where it constitutes about 20% of the total lipid composition. It is essential for the optimal function of numerous enzymes that are involved in mitochondrial energy metabolism (Wikipedia). Cardiolipin biosynthesis occurs mainly in the mitochondria, but there also exists an alternative synthesis route for CDP-diacylglycerol that takes place in the endoplasmic reticulum. This second route may supplement this pathway. All membrane-localized enzymes are coloured dark green in the image. First, dihydroxyacetone phosphate (or glycerone phosphate) from glycolysis is used by the cytosolic enzyme glycerol-3-phosphate dehydrogenase [NAD(+)] to synthesize sn-glycerol 3-phosphate. Second, the mitochondrial outer membrane enzyme glycerol-3-phosphate acyltransferase esterifies an acyl-group to the sn-1 position of sn-glycerol 3-phosphate to form 1-acyl-sn-glycerol 3-phosphate (lysophosphatidic acid or LPA). Third, the enzyme 1-acyl-sn-glycerol-3-phosphate acyltransferase converts LPA into phosphatidic acid (PA or 1,2-diacyl-sn-glycerol 3-phosphate) by esterifying an acyl-group to the sn-2 position of the glycerol backbone. PA is then transferred to the inner mitochondrial membrane to continue cardiolipin synthesis. Fourth, magnesium-dependent phosphatidate cytidylyltransferase catalyzes the conversion of PA into CDP-diacylglycerol. Fifth, CDP-diacylglycerol--glycerol-3-phosphate 3-phosphatidyltransferase synthesizes phosphatidylglycerophosphate (PGP). Sixth, phosphatidylglycerophosphatase and protein-tyrosine phosphatase dephosphorylates PGP to form phosphatidylglycerol (PG). Last, cardiolipin synthase catalyzes the synthesis of cardiolipin by transferring a phosphatidyl group from a second CDP-diacylglycerol to PG. It requires a divalent metal cation cofactor.

## References
PMID 15057822, PMID 22673903, PMID 15489334, PMID 15632090